Galactose metabolism in Salmonella enterica subsp enterica serovar Agona str SH11G1113
Subsystem of AGORA2 Salmonella enterica subsp enterica serovar Agona str SH11G1113, a genome-scale metabolic model of Salmonella enterica subsp enterica serovar Agona str SH11G1113, version 2.01. It holds 10 reactions and 22 genes.

1. 2-dehydro-3-deoxy-6-phosphogalactonate aldolase (DDPGALA), EC 4.1.2.21
   2-Dehydro-3-deoxy-D-galactonate 6-phosphate <-> Glyceraldehyde 3-phosphate + Pyruvate  (cytosol)
   Genes: F434_RS43475

2. galactose-6-phosphate isomerase (GAL6PI), EC 5.3.1.26
   6-Phospho-D-galactose <-> D-Tagatose 6-phosphate  (cytosol)
   Genes: WP_000151705.1 or F434_RS40770

3. Galactitol-1-phosphate dehydrogenase (GLTPD), EC 1.1.1.251
   Galactitol 1-phosphate + NAD+ <-> H+ + NADH + D-Tagatose 6-phosphate  (cytosol)
   Genes: (F434_RS44260 or WP_000844173.1 or F434_RS43225 or WP_000866539.1 or F434_RS44270 or WP_000869376.1) or (WP_000844173.1 or F434_RS44260 or WP_000866539.1 or F434_RS43225 or WP_000869376.1 or F434_RS44270)

4. Galactokinase (GALK), EC 2.7.1.6
   ATP + D-Galactose -> ADP + D-galactopyranose 1-phosphate + H+  (cytosol)
   Genes: F434_RS24860 or WP_001049357.1

5. Galactose-1-Phosphate Uridylyltransferase (GALT), EC 2.7.7.10, 2.7.7.64
   D-galactopyranose 1-phosphate + H+ + UTP <-> Diphosphate + UDP-D-galactose(2-)  (cytosol)
   Genes: F434_RS24855 or WP_000187473.1

6. UDPglucose 4-Epimerase (UDPG4E), EC 5.1.3.2
   UDPglucose <-> UDP-D-galactose(2-)  (cytosol)
   Genes: F434_RS32935 or F434_RS24850 or WP_001265467.1 or F434_RS34635

7. UDPglucose-Hexose-1-Phosphate Uridylyltransferase (UGLT), EC 2.7.7.12
   D-galactopyranose 1-phosphate + UDPglucose <-> D-Glucose 1-phosphate + UDP-D-galactose(2-)  (cytosol)

8. UTP-Glucose-1-Phosphate Uridylyltransferase (GALU), EC 2.7.7.9
   D-Glucose 1-phosphate + H+ + UTP <-> Diphosphate + UDPglucose  (cytosol)
   Genes: WP_000729450.1 or F434_RS32705 or WP_000981469.1 or F434_RS32980

9. galactitol-1-phosphate:NAD+ oxidoreductase (GTLPOR)
   Galactitol 1-phosphate + NAD+ <-> L-Tagatose 6-phosphate + NADH  (cytosol)
   Genes: WP_000844173.1 or F434_RS44260 or WP_000869376.1 or F434_RS44270 or WP_000866539.1 or F434_RS43225

10. 1,4-Lactone hydroxyacylhydrolase (LHAH)
   1,4-Lactone + H2O <-> 4-Hydroxyacid + H+  (cytosol)
   Genes: WP_000560527.1